Glycine, serine, alanine, and threonine metabolism in Escherichia coli DEC15B
Subsystem of AGORA2 Escherichia coli DEC15B, a genome-scale metabolic model of Escherichia coli DEC15B, version 2.01. It holds 22 reactions and 37 genes.

- ammonioacetone + H2O + O2 → Hydrogen peroxide + methylglyoxal + Ammonium in the cytosol. Aminoacetone:Oxygen Oxidoreductase (Deaminating) (Flavin-Containing) (EC 1.4.3.21, 1.4.3.4, 1.4.3.6), encoded by BE29_RS17175.
- L-aspartate + ATP → 4-Phospho-L-aspartate + ADP in the cytosol. aspartate kinase, irreversible, encoded by 868207.3.4604.peg or 868207.3.4693.peg or 868207.3.5115.peg.
- L-Aspartate 4-semialdehyde + NADP+ + phosphate ⇌ 4-Phospho-L-aspartate + H+ + NADPH in the cytosol. aspartate-semialdehyde dehydrogenase (EC 1.2.1.11), encoded by 868207.3.2689_2.peg or 868207.3.3906_2.peg.
- Choline + NAD+ → betaine aldehyde + H+ + NADH in the cytosol. choline dehydrogenase (EC 1.1.1.-, 1.1.1.1), encoded by BE29_RS23140 or (BE29_RS01510 or BE29_RS17750 or BE29_RS23045 or WP_000737352.1 or BE29_RS16745 or WP_001443420.1 or BE29_RS05495).
- betaine aldehyde + H2O + NAD+ → glycine betaine + 2 H+ + NADH in the cytosol. betaine-aldehyde dehydrogenase (EC 1.2.1.8), encoded by BE29_RS23135.
- betaine aldehyde + H2O + NADP+ → glycine betaine + 2 H+ + NADPH in the cytosol. betaine-aldehyde dehydrogenase (EC 1.2.1.8), encoded by BE29_RS23135.
- L-homoserine + NAD+ ⇌ L-Aspartate 4-semialdehyde + H+ + NADH in the cytosol. homoserine dehydrogenase (NADH) (EC 1.1.1.3), encoded by 868207.3.4604_1.peg or 868207.3.5115_1.peg.
- L-homoserine + NADP+ ⇌ L-Aspartate 4-semialdehyde + H+ + NADPH in the cytosol. homoserine dehydrogenase (NADPH) (EC 1.1.1.3), encoded by 868207.3.4604.peg or 868207.3.5115.peg.
- ATP + L-homoserine → ADP + H+ + O-phosphonato-L-homoserine(2-) in the cytosol. homoserine kinase (EC 2.7.1.39), encoded by 868207.3.5116_6.peg.
- H2O + O-phosphonato-L-homoserine(2-) → phosphate + L-threonine in the cytosol. Threonine Synthase (EC 4.2.3.1), encoded by 868207.3.5117.peg.
- L-threonine → Acetaldehyde + Glycine in the cytosol. Threonine aldolase, encoded by 868207.3.751.peg.
- Glycine + H+ + Lipoylprotein → S-Aminomethyldihydrolipoylprotein + CO2 in the cytosol. glycine-cleavage complex (EC 1.4.4.2), encoded by BE29_RS09270.
- S-Aminomethyldihydrolipoylprotein + 5,6,7,8-Tetrahydrofolate → Dihydrolipolprotein + 5,10-Methylenetetrahydrofolate + Ammonium in the cytosol. glycine cleavage complex (EC 2.1.2.10), encoded by (BE29_RS09265 and BE29_RS09260) or (BE29_RS11100 or WP_001028614.1).
- Dihydrolipolprotein + NAD+ → H+ + Lipoylprotein + NADH in the cytosol. glycine-cleavage complex (EC 1.8.1.4), encoded by BE29_RS00295 or (BE29_RS09270 and BE29_RS09265) or unknown genes and BE29_RS09265).
- L-serine + 5,6,7,8-Tetrahydrofolate ⇌ Glycine + H2O + 5,10-Methylenetetrahydrofolate in the cytosol. Glycine Hydroxymethyltransferase, Reversible (EC 2.1.2.1), encoded by 868207.3.2903.peg.
- Acetyl-CoA + Glycine ⇌ L-2-amino-3-oxobutanoic acid + CoA in the cytosol. glycine C-acetyltransferase (EC 2.3.1.29), encoded by 868207.3.3460_5.peg or 868207.3.4124_4.peg.
- NAD+ + L-threonine → L-2-amino-3-oxobutanoic acid + H+ + NADH in the cytosol. L-threonine dehydrogenase (EC 1.1.1.103), encoded by 868207.3.4123.peg.
- L-threonine → 2-Oxobutanoate + Ammonium in the cytosol. L-Threonine Deaminase (EC 4.3.1.19), encoded by 868207.3.3601_2.peg or 868207.3.4388_3.peg.
- H2O + H+ + O-Carbamoyl-L-serine ⇌ CO2 + 2 Ammonium + Pyruvate in the cytosol. O-carbamoyl-L-serine ammonia-lyase (decarboxylating; pyruvate-forming), encoded by WP_000626410.1.
- 3-phosphonatooxypyruvate(3-) + L-glutamate → 2-Oxoglutarate + O-Phospho-L-serine in the cytosol. Phosphoserine Transaminase (EC 2.6.1.52), encoded by 868207.3.791_2.peg.
- H2O + O-Phospho-L-serine → phosphate + L-serine in the cytosol. Phosphoserine Phosphatase (L-Serine) (EC 3.1.3.3), encoded by 868207.3.5098_4.peg.
- D-serine → Ammonium + Pyruvate in the cytosol. d_Serine deaminase (EC 4.3.1.18), encoded by BE29_RS11715 or WP_000426427.1.

Genes: BE29_RS17175, 868207.3.2689_2.peg, 868207.3.3906_2.peg, 868207.3.4604.peg, 868207.3.4693.peg, 868207.3.5115.peg, BE29_RS23135, BE29_RS23140, BE29_RS01510, BE29_RS17750, BE29_RS23045, WP_000737352.1, BE29_RS16745, WP_001443420.1, BE29_RS05495, BE29_RS09270, BE29_RS09265, BE29_RS09260, BE29_RS11100, WP_001028614.1, BE29_RS00295, 868207.3.2903.peg, 868207.3.3460_5.peg, 868207.3.4124_4.peg, 868207.3.4604_1.peg, 868207.3.5115_1.peg, 868207.3.5116_6.peg, WP_000626410.1, 868207.3.791_2.peg, 868207.3.5098_4.peg, BE29_RS11715, WP_000426427.1, 868207.3.751.peg, 868207.3.4123.peg, 868207.3.3601_2.peg, 868207.3.4388_3.peg, 868207.3.5117.peg